One subsystem of test_model (kaist-sbml/gem), a genome-scale metabolic model of Salmonella enterica subsp. enterica serovar Typhimurium str. LT2: 226 reactions and 23 genes (part 1 of 2).

reaction | equation | compartment | EC | gene rule | PMID
aldose reductase acetol | Nicotinamide-adenine-dinucleotide--reduced + H + Acetol -> R-Propane-1-2-diol + Nicotinamide-adenine-dinucleotide | cytoplasm | - | gldA [STM4108] | -
Glycerophosphodiester phosphodiesterase Glycerophosphocholine | H2O + sn-Glycero-3-phosphocholine -> Choline + H + Glycerol-3-phosphate | cytoplasm | 3.1.4.2, 3.1.4.46 | ugpQ [STM3553] | -
glycerol 3 phosphate acyltransferase C120 | Dodecanoyl-ACP-n-C120ACP + Glycerol-3-phosphate -> acyl-carrier-protein + 1-dodecanoyl-sn-glycerol-3-phosphate | cytoplasm | 2.3.1.15 | plsB [STM4235] | -
1 tetradecanoyl sn glycerol 3 phosphate O acyltransferase n C120 | Dodecanoyl-ACP-n-C120ACP + 1-dodecanoyl-sn-glycerol-3-phosphate -> acyl-carrier-protein + 1-2-didodecanoyl-sn-glycerol-3-phosphate | cytoplasm | 2.3.1.51 | plsC [STM3173] | -
CDP diacylglycerol synthetase n C120 | CTP + 1-2-didodecanoyl-sn-glycerol-3-phosphate + H -> Diphosphate + CDP-1-2-didodecanoylglycerol | cytoplasm | 2.7.7.41 | cdsA [STM0222] | -
CDP Diacylglycerol pyrophostatase n C120 | H2O + CDP-1-2-didodecanoylglycerol -> 1-2-didodecanoyl-sn-glycerol-3-phosphate + CMP + 2 H | cytoplasm | 3.6.1.26 | ushB [STM4064] | -
Phosphatidate phosphatase n C120 | 1-2-didodecanoyl-sn-glycerol-3-phosphate + H2O -> 1-2-Diacyl-sn-glycerol-didodecanoyl-n-C120 + Phosphate | cytoplasm | - | pgpB [STM1710] | -
diacylglycerol kinase n C120 | 1-2-Diacyl-sn-glycerol-didodecanoyl-n-C120 + ATP -> ADP + 1-2-didodecanoyl-sn-glycerol-3-phosphate + H | cytoplasm | - | dgkA [STM4236] | -
Phosphatidylglycerol synthase n C120 | CDP-1-2-didodecanoylglycerol + Glycerol-3-phosphate -> CMP + H + Phosphatidylglycerophosphate-didodecanoyl-n-C120 | cytoplasm | 2.7.8.5 | pgsA [STM1945] | -
phosphatidylglycerol phosphate phosphatase n C140 | H2O + Phosphatidylglycerophosphate-didodecanoyl-n-C120 -> Phosphate + Phosphatidylglycerol-didodecanoyl-n-C120 | cytoplasm | 3.1.3.27 | pgpA [STM0420] or pgpB [STM1710] | -
Lysophospholipase L2 acyltransferase 2 acyl glycerophosphoethanolamine n C120 | 2-Acyl-sn-glycero-3-phosphoethanolamine-n-C120 + Phosphatidylglycerol-didodecanoyl-n-C120 -> sn-Glycero-3-phosphoethanolamine + acyl-phosphatidylglycerol-n-C120 | cytoplasm | - | pldB [STM3961] | -
Glycerophosphodiester phosphodiesterase Glycerophosphoethanolamine | H2O + sn-Glycero-3-phosphoethanolamine -> H + Glycerol-3-phosphate + Ethanolamine | cytoplasm | 3.1.4.2, 3.1.4.46 | ugpQ [STM3553] | -
glycerol 3 phosphate acyltransferase C140 | Glycerol-3-phosphate + Myristoyl-ACP-n-C140ACP -> acyl-carrier-protein + 1-tetradecanoyl-sn-glycerol-3-phosphate | cytoplasm | 2.3.1.15 | plsB [STM4235] | -
1 tetradecanoyl sn glycerol 3 phosphate O acyltransferase n C140 | 1-tetradecanoyl-sn-glycerol-3-phosphate + Myristoyl-ACP-n-C140ACP -> acyl-carrier-protein + 1-2-ditetradecanoyl-sn-glycerol-3-phosphate | cytoplasm | 2.3.1.51 | plsC [STM3173] | -
CDP diacylglycerol synthetase n C140 | H + 1-2-ditetradecanoyl-sn-glycerol-3-phosphate + CTP -> Diphosphate + CDP-1-2-ditetradecanoylglycerol | cytoplasm | 2.7.7.41 | cdsA [STM0222] | -
CDP Diacylglycerol pyrophostatase n C140 | CDP-1-2-ditetradecanoylglycerol + H2O -> CMP + 2 H + 1-2-ditetradecanoyl-sn-glycerol-3-phosphate | cytoplasm | 3.6.1.26 | ushB [STM4064] | -
Phosphatidate phosphatase n C140 | H2O + 1-2-ditetradecanoyl-sn-glycerol-3-phosphate -> 1-2-Diacyl-sn-glycerol-ditetradecanoyl-n-C140 + Phosphate | cytoplasm | - | pgpB [STM1710] | -
diacylglycerol kinase n C140 | 1-2-Diacyl-sn-glycerol-ditetradecanoyl-n-C140 + ATP -> ADP + H + 1-2-ditetradecanoyl-sn-glycerol-3-phosphate | cytoplasm | - | dgkA [STM4236] | -
Phosphatidylglycerol synthase n C140 | CDP-1-2-ditetradecanoylglycerol + Glycerol-3-phosphate -> CMP + Phosphatidylglycerophosphate-ditetradecanoyl-n-C140 + H | cytoplasm | - | pgsA [STM1945] | -
phosphatidylglycerol phosphate phosphatase n C140 | H2O + Phosphatidylglycerophosphate-ditetradecanoyl-n-C140 -> Phosphatidylglycerol-ditetradecanoyl-n-C140 + Phosphate | cytoplasm | - | pgpA [STM0420] or pgpB [STM1710] | -
Lysophospholipase L2 acyltransferase 2 acyl glycerophosphoethanolamine n C140 | 2-Acyl-sn-glycero-3-phosphoethanolamine-n-C140 + Phosphatidylglycerol-ditetradecanoyl-n-C140 -> sn-Glycero-3-phosphoethanolamine + acyl-phosphatidylglycerol-n-C140 | cytoplasm | - | pldB [STM3961] | -
Lysophospholipase L2 acyltransferase 2 acyl glycerophosphoglycerol n C140 | Phosphatidylglycerol-ditetradecanoyl-n-C140 + 2-Acyl-sn-glycero-3-phosphoglycerol-n-C140 -> acyl-phosphatidylglycerol-n-C140 + Glycerophosphoglycerol | cytoplasm | - | pldB [STM3961] | -
Glycerophosphodiester phosphodiesterase Glycerophosphoglycerol | Glycerophosphoglycerol + H2O -> Glycerol + H + Glycerol-3-phosphate | cytoplasm | 3.1.4.46 | ugpQ [STM3553] | -
glycerol 3 phosphate acyltransferase C141 | Glycerol-3-phosphate + cis-tetradec-7-enoyl-acyl-carrier-protein-n-C141 -> 1-tetradec-7-enoyl-sn-glycerol-3-phosphate + acyl-carrier-protein | cytoplasm | 2.3.1.15 | plsB [STM4235] | -
1 tetradec 7 enoyl sn glycerol 3 phosphate O acyltransferase n C141 | cis-tetradec-7-enoyl-acyl-carrier-protein-n-C141 + 1-tetradec-7-enoyl-sn-glycerol-3-phosphate -> 1-2-ditetradec-7-enoyl-sn-glycerol-3-phosphate + acyl-carrier-protein | cytoplasm | 2.3.1.51 | plsC [STM3173] | -
CDP diacylglycerol synthetase n C141 | 1-2-ditetradec-7-enoyl-sn-glycerol-3-phosphate + CTP + H -> Diphosphate + CDP-1-2-ditetradec-7-enoylglycerol | cytoplasm | 2.7.7.41 | cdsA [STM0222] | -
CDP Diacylglycerol pyrophostatase n C141 | H2O + CDP-1-2-ditetradec-7-enoylglycerol -> CMP + 2 H + 1-2-ditetradec-7-enoyl-sn-glycerol-3-phosphate | cytoplasm | 3.6.1.26 | ushB [STM4064] | -
Phosphatidate phosphatase n C141 | H2O + 1-2-ditetradec-7-enoyl-sn-glycerol-3-phosphate -> Phosphate + 1-2-Diacyl-sn-glycerol-ditetradec-7-enoyl-n-C141 | cytoplasm | - | pgpB [STM1710] | -
diacylglycerol kinase n C141 | 1-2-Diacyl-sn-glycerol-ditetradec-7-enoyl-n-C141 + ATP -> H + ADP + 1-2-ditetradec-7-enoyl-sn-glycerol-3-phosphate | cytoplasm | - | dgkA [STM4236] | -
Phosphatidylglycerol synthase n C141 | CDP-1-2-ditetradec-7-enoylglycerol + Glycerol-3-phosphate -> CMP + H + Phosphatidylglycerophosphate-ditetradec-7-enoyl-n-C141 | cytoplasm | - | pgsA [STM1945] | -
phosphatidylglycerol phosphate phosphatase n C141 | H2O + Phosphatidylglycerophosphate-ditetradec-7-enoyl-n-C141 -> Phosphate + Phosphatidylglycerol-ditetradec-7-enoyl-n-C141 | cytoplasm | - | pgpA [STM0420] or pgpB [STM1710] | -
Lysophospholipase L2 acyltransferase 2 acyl glycerophosphoethanolamine n C141 | 2-Acyl-sn-glycero-3-phosphoethanolamine-n-C141 + Phosphatidylglycerol-ditetradec-7-enoyl-n-C141 -> acyl-phosphatidylglycerol-n-C141 + sn-Glycero-3-phosphoethanolamine | cytoplasm | - | pldB [STM3961] | -
Lysophospholipase L2 acyltransferase 2 acyl glycerophosphoglycerol n C141 | Phosphatidylglycerol-ditetradec-7-enoyl-n-C141 + 2-Acyl-sn-glycero-3-phosphoglycerol-n-C141 -> Glycerophosphoglycerol + acyl-phosphatidylglycerol-n-C141 | cytoplasm | - | pldB [STM3961] | -
Phosphatidylserine syntase n C141 | L-Serine + CDP-1-2-ditetradec-7-enoylglycerol -> phosphatidylserine-ditetradec-7-enoyl-n-C141 + CMP + H | cytoplasm | - | pssA [STM2652] | -
Phosphatidylserine decarboxylase n C141 | phosphatidylserine-ditetradec-7-enoyl-n-C141 + H -> CO2 + phosphatidylethanolamine-ditetradec-7-enoyl-n-C141 | cytoplasm | - | psd [STM4348] | -
glycerol 3 phosphate acyltransferase C160 | Glycerol-3-phosphate + Palmitoyl-ACP-n-C160ACP -> acyl-carrier-protein + 1-hexadecanoyl-sn-glycerol-3-phosphate | cytoplasm | 2.3.1.15 | plsB [STM4235] | -
1 hexadecanoyl sn glycerol 3 phosphate O acyltransferase n C160 | Palmitoyl-ACP-n-C160ACP + 1-hexadecanoyl-sn-glycerol-3-phosphate -> acyl-carrier-protein + 1-2-dihexadecanoyl-sn-glycerol-3-phosphate | cytoplasm | 2.3.1.51 | plsC [STM3173] | -
CDP diacylglycerol synthetase n C160 | H + CTP + 1-2-dihexadecanoyl-sn-glycerol-3-phosphate -> Diphosphate + CDP-1-2-dihexadecanoylglycerol | cytoplasm | 2.7.7.41 | cdsA [STM0222] | -
CDP Diacylglycerol pyrophostatase n C160 | CDP-1-2-dihexadecanoylglycerol + H2O -> CMP + 2 H + 1-2-dihexadecanoyl-sn-glycerol-3-phosphate | cytoplasm | 3.6.1.26 | ushB [STM4064] | -
Phosphatidate phosphatase n C160 | H2O + 1-2-dihexadecanoyl-sn-glycerol-3-phosphate -> 1-2-Diacyl-sn-glycerol-dihexadecanoyl-n-C160 + Phosphate | cytoplasm | 3.1.3.4 | pgpB [STM1710] | -
diacylglycerol kinase n C160 | ATP + 1-2-Diacyl-sn-glycerol-dihexadecanoyl-n-C160 -> 1-2-dihexadecanoyl-sn-glycerol-3-phosphate + H + ADP | cytoplasm | 2.7.1.107 | dgkA [STM4236] | -
Phosphatidylglycerol synthase n C160 | CDP-1-2-dihexadecanoylglycerol + Glycerol-3-phosphate -> H + CMP + Phosphatidylglycerophosphate-dihexadecanoyl-n-C160 | cytoplasm | 2.7.8.5 | pgsA [STM1945] | -
phosphatidylglycerol phosphate phosphatase n C160 | Phosphatidylglycerophosphate-dihexadecanoyl-n-C160 + H2O -> Phosphatidylglycerol-dihexadecanoyl-n-C160 + Phosphate | cytoplasm | 3.1.3.27 | pgpA [STM0420] or pgpB [STM1710] | -
Lysophospholipase L2 acyltransferase 2 acyl glycerophosphoethanolamine n C160 | Phosphatidylglycerol-dihexadecanoyl-n-C160 + 2-Acyl-sn-glycero-3-phosphoethanolamine-n-C160 -> sn-Glycero-3-phosphoethanolamine + acyl-phosphatidylglycerol-n-C160 | cytoplasm | - | pldB [STM3961] | -
Lysophospholipase L2 acyltransferase 2 acyl glycerophosphoglycerol n C160 | Phosphatidylglycerol-dihexadecanoyl-n-C160 + 2-Acyl-sn-glycero-3-phosphoglycerol-n-C160 -> Glycerophosphoglycerol + acyl-phosphatidylglycerol-n-C160 | cytoplasm | - | pldB [STM3961] | -
Phosphatidylserine syntase n C160 | L-Serine + CDP-1-2-dihexadecanoylglycerol -> H + phosphatidylserine-dihexadecanoyl-n-C160 + CMP | cytoplasm | 2.7.8.8 | pssA [STM2652] | -
Phosphatidylserine decarboxylase n C160 | H + phosphatidylserine-dihexadecanoyl-n-C160 -> CO2 + phosphatidylethanolamine-dihexadecanoyl-n-C160 | cytoplasm | 4.1.1.65 | psd [STM4348] | -
glycerol 3 phosphate acyltransferase C161 | cis-hexadec-9-enoyl-acyl-carrier-protein-n-C161 + Glycerol-3-phosphate -> acyl-carrier-protein + 1-hexadec-9-enoyl-sn-glycerol-3-phosphate | cytoplasm | 2.3.1.15 | plsB [STM4235] | -
1 hexadec 7 enoyl sn glycerol 3 phosphate O acyltransferase n C161 | 1-hexadec-9-enoyl-sn-glycerol-3-phosphate + cis-hexadec-9-enoyl-acyl-carrier-protein-n-C161 -> acyl-carrier-protein + 1-2-dihexadec-9-enoyl-sn-glycerol-3-phosphate | cytoplasm | 2.3.1.51 | plsC [STM3173] | -
CDP diacylglycerol synthetase n C161 | CTP + 1-2-dihexadec-9-enoyl-sn-glycerol-3-phosphate + H -> Diphosphate + CDP-1-2-dihexadec-9-enoylglycerol | cytoplasm | 2.7.7.41 | cdsA [STM0222] | -
CDP Diacylglycerol pyrophostatase n C161 | CDP-1-2-dihexadec-9-enoylglycerol + H2O -> CMP + 2 H + 1-2-dihexadec-9-enoyl-sn-glycerol-3-phosphate | cytoplasm | 3.6.1.26 | ushB [STM4064] | -
Phosphatidate phosphatase n C161 | H2O + 1-2-dihexadec-9-enoyl-sn-glycerol-3-phosphate -> Phosphate + 1-2-Diacyl-sn-glycerol-dihexadec-9-enoyl-n-C161 | cytoplasm | - | pgpB [STM1710] | -
diacylglycerol kinase n C161 | ATP + 1-2-Diacyl-sn-glycerol-dihexadec-9-enoyl-n-C161 -> H + 1-2-dihexadec-9-enoyl-sn-glycerol-3-phosphate + ADP | cytoplasm | - | dgkA [STM4236] | -
Phosphatidylglycerol synthase n C161 | Glycerol-3-phosphate + CDP-1-2-dihexadec-9-enoylglycerol -> Phosphatidylglycerophosphate-dihexadec-9-enoyl-n-C161 + CMP + H | cytoplasm | 2.7.8.5 | pgsA [STM1945] | -
phosphatidylglycerol phosphate phosphatase n C161 | Phosphatidylglycerophosphate-dihexadec-9-enoyl-n-C161 + H2O -> Phosphatidylglycerol-dihexadec-9-enoyl-n-C161 + Phosphate | cytoplasm | 3.1.3.27 | pgpA [STM0420] or pgpB [STM1710] | -
cyclopropane fatty acid synthase Phosphatidylglycerol n C160 | 2 S-Adenosyl-L-methionine + Phosphatidylglycerol-dihexadec-9-enoyl-n-C161 -> 2 H + 2 S-Adenosyl-L-homocysteine + cyclopropane-phosphatidylglycerol-dihexadec-9-10-cyclo-anoyl-n-C160-cyclo | cytoplasm | 2.1.1.79 | cfa [STM1427] | -
Lysophospholipase L2 acyltransferase 2 acyl glycerophosphoethanolamine n C161 | Phosphatidylglycerol-dihexadec-9-enoyl-n-C161 + 2-Acyl-sn-glycero-3-phosphoethanolamine-n-C161 -> sn-Glycero-3-phosphoethanolamine + acyl-phosphatidylglycerol-n-C161 | cytoplasm | - | pldB [STM3961] | -
Lysophospholipase L2 acyltransferase 2 acyl glycerophosphoglycerol n C161 | 2-Acyl-sn-glycero-3-phosphoglycerol-n-C161 + Phosphatidylglycerol-dihexadec-9-enoyl-n-C161 -> Glycerophosphoglycerol + acyl-phosphatidylglycerol-n-C161 | cytoplasm | - | pldB [STM3961] | -
Phosphatidylserine syntase n C161 | L-Serine + CDP-1-2-dihexadec-9-enoylglycerol -> H + phosphatidylserine-dihexadec-9-enoyl-n-C161 + CMP | cytoplasm | 2.7.8.8 | pssA [STM2652] | -
Phosphatidylserine decarboxylase n C161 | phosphatidylserine-dihexadec-9-enoyl-n-C161 + H -> phosphatidylethanolamine-dihexadec-9enoyl-n-C161 + CO2 | cytoplasm | 4.1.1.65 | psd [STM4348] | -
cyclopropane fatty acid synthase Phosphatidylethanolamine n C160 | 2 S-Adenosyl-L-methionine + phosphatidylethanolamine-dihexadec-9enoyl-n-C161 -> 2 H + cyclopropane-phosphatidylethanolamine-dihexadec-9-10-cyclo-anoyl-n-C160-cyclo + 2 S-Adenosyl-L-homocysteine | cytoplasm | 2.1.1.79 | cfa [STM1427] | -
glycerol 3 phosphate acyltransferase C180 | Octadecanoyl-ACP-n-C180ACP + Glycerol-3-phosphate -> acyl-carrier-protein + 1-octadecanoyl-sn-glycerol-3-phosphate | cytoplasm | 2.3.1.15 | plsB [STM4235] | -
1 octadecanoyl sn glycerol 3 phosphate O acyltransferase n C180 | 1-octadecanoyl-sn-glycerol-3-phosphate + Octadecanoyl-ACP-n-C180ACP -> acyl-carrier-protein + 1-2-dioctadecanoyl-sn-glycerol-3-phosphate | cytoplasm | 2.3.1.51 | plsC [STM3173] | -
CDP diacylglycerol synthetase n C180 | H + CTP + 1-2-dioctadecanoyl-sn-glycerol-3-phosphate -> CDP-1-2-dioctadecanoylglycerol + Diphosphate | cytoplasm | 2.7.7.41 | cdsA [STM0222] | -
CDP Diacylglycerol pyrophostatase n C180 | CDP-1-2-dioctadecanoylglycerol + H2O -> 2 H + 1-2-dioctadecanoyl-sn-glycerol-3-phosphate + CMP | cytoplasm | 3.6.1.26 | ushB [STM4064] | -
Phosphatidate phosphatase n C180 | H2O + 1-2-dioctadecanoyl-sn-glycerol-3-phosphate -> 1-2-Diacyl-sn-glycerol-dioctadecanoyl-n-C180 + Phosphate | cytoplasm | - | pgpB [STM1710] | -
diacylglycerol kinase n C180 | 1-2-Diacyl-sn-glycerol-dioctadecanoyl-n-C180 + ATP -> ADP + H + 1-2-dioctadecanoyl-sn-glycerol-3-phosphate | cytoplasm | - | dgkA [STM4236] | -
Phosphatidylglycerol synthase n C180 | CDP-1-2-dioctadecanoylglycerol + Glycerol-3-phosphate -> Phosphatidylglycerophosphate-dioctadecanoyl-n-C180 + H + CMP | cytoplasm | 2.7.8.5 | pgsA [STM1945] | -
phosphatidylglycerol phosphate phosphatase n C180 | H2O + Phosphatidylglycerophosphate-dioctadecanoyl-n-C180 -> Phosphatidylglycerol-dioctadecanoyl-n-C180 + Phosphate | cytoplasm | 3.1.3.27 | pgpA [STM0420] or pgpB [STM1710] | -
Lysophospholipase L2 acyltransferase 2 acyl glycerophosphoethanolamine n C180 | Phosphatidylglycerol-dioctadecanoyl-n-C180 + 2-Acyl-sn-glycero-3-phosphoethanolamine-n-C180 -> sn-Glycero-3-phosphoethanolamine + acyl-phosphatidylglycerol-n-C180 | cytoplasm | - | pldB [STM3961] | -
Lysophospholipase L2 acyltransferase 2 acyl glycerophosphoglycerol n C180 | 2-Acyl-sn-glycero-3-phosphoglycerol-n-C180 + Phosphatidylglycerol-dioctadecanoyl-n-C180 -> Glycerophosphoglycerol + acyl-phosphatidylglycerol-n-C180 | cytoplasm | - | pldB [STM3961] | -
Phosphatidylserine syntase n C180 | CDP-1-2-dioctadecanoylglycerol + L-Serine -> H + phosphatidylserine-dioctadecanoyl-n-C180 + CMP | cytoplasm | 2.7.8.8 | pssA [STM2652] | -
Phosphatidylserine decarboxylase n C180 | phosphatidylserine-dioctadecanoyl-n-C180 + H -> phosphatidylethanolamine-dioctadecanoyl-n-C180 + CO2 | cytoplasm | 4.1.1.65 | psd [STM4348] | -
glycerol 3 phosphate acyltransferase C181 | Glycerol-3-phosphate + cis-octadec-11-enoyl-acyl-carrier-protein-n-C181 -> acyl-carrier-protein + 1-octadec-11-enoyl-sn-glycerol-3-phosphate | cytoplasm | 2.3.1.15 | plsB [STM4235] | -
1 octadec 7 enoyl sn glycerol 3 phosphate O acyltransferase n C181 | 1-octadec-11-enoyl-sn-glycerol-3-phosphate + cis-octadec-11-enoyl-acyl-carrier-protein-n-C181 -> acyl-carrier-protein + 1-2-dioctadec-11-enoyl-sn-glycerol-3-phosphate | cytoplasm | 2.3.1.51 | plsC [STM3173] | -
CDP diacylglycerol synthetase n C181 | H + 1-2-dioctadec-11-enoyl-sn-glycerol-3-phosphate + CTP -> Diphosphate + CDP-1-2-dioctadec-11-enoylglycerol | cytoplasm | 2.7.7.41 | cdsA [STM0222] | -
CDP Diacylglycerol pyrophostatase n C181 | H2O + CDP-1-2-dioctadec-11-enoylglycerol -> CMP + 2 H + 1-2-dioctadec-11-enoyl-sn-glycerol-3-phosphate | cytoplasm | 3.6.1.26 | ushB [STM4064] | -
Phosphatidate phosphatase n C181 | H2O + 1-2-dioctadec-11-enoyl-sn-glycerol-3-phosphate -> Phosphate + 1-2-Diacyl-sn-glycerol-dioctadec-11-enoyl-n-C181 | cytoplasm | - | pgpB [STM1710] | -
diacylglycerol kinase n C181 | 1-2-Diacyl-sn-glycerol-dioctadec-11-enoyl-n-C181 + ATP -> ADP + H + 1-2-dioctadec-11-enoyl-sn-glycerol-3-phosphate | cytoplasm | - | dgkA [STM4236] | -
Phosphatidylglycerol synthase n C181 | Glycerol-3-phosphate + CDP-1-2-dioctadec-11-enoylglycerol -> CMP + Phosphatidylglycerophosphate-dioctadec-11-enoyl-n-C181 + H | cytoplasm | 2.7.8.5 | pgsA [STM1945] | -
phosphatidylglycerol phosphate phosphatase n C181 | H2O + Phosphatidylglycerophosphate-dioctadec-11-enoyl-n-C181 -> Phosphate + Phosphatidylglycerol-dioctadec-11-enoyl-n-C181 | cytoplasm | 3.1.3.27 | pgpB [STM1710] or pgpA [STM0420] | -
cyclopropane fatty acid synthase Phosphatidylglycerol n C180 | Phosphatidylglycerol-dioctadec-11-enoyl-n-C181 + 2 S-Adenosyl-L-methionine -> 2 H + cyclopropane-phosphatidylglycerol-dioctadec-11-12-cyclo-anoyl-n-C180-cyclo + 2 S-Adenosyl-L-homocysteine | cytoplasm | 2.1.1.79 | cfa [STM1427] | -
Lysophospholipase L2 acyltransferase 2 acyl glycerophosphoethanolamine n C181 | Phosphatidylglycerol-dioctadec-11-enoyl-n-C181 + 2-Acyl-sn-glycero-3-phosphoethanolamine-n-C181 -> sn-Glycero-3-phosphoethanolamine + acyl-phosphatidylglycerol-n-C181 | cytoplasm | - | pldB [STM3961] | -
Lysophospholipase L2 acyltransferase 2 acyl glycerophosphoglycerol n C181 | Phosphatidylglycerol-dioctadec-11-enoyl-n-C181 + 2-Acyl-sn-glycero-3-phosphoglycerol-n-C181 -> Glycerophosphoglycerol + acyl-phosphatidylglycerol-n-C181 | cytoplasm | - | pldB [STM3961] | -
Phosphatidylserine syntase n C181 | L-Serine + CDP-1-2-dioctadec-11-enoylglycerol -> CMP + H + phosphatidylserine-dioctadec-11-enoyl-n-C181 | cytoplasm | 2.7.8.8 | pssA [STM2652] | -
Phosphatidylserine decarboxylase n C181 | phosphatidylserine-dioctadec-11-enoyl-n-C181 + H -> phosphatidylethanolamine-dioctadec-11-enoyl-n-C181 + CO2 | cytoplasm | 4.1.1.65 | psd [STM4348] | -
cyclopropane fatty acid synthase Phosphatidylethanolamine n C180 | phosphatidylethanolamine-dioctadec-11-enoyl-n-C181 + 2 S-Adenosyl-L-methionine -> cyclopropane-phosphatidylethanolamine-dioctadec-11-12-cyclo-anoyl-n-C180-cyclo + 2 S-Adenosyl-L-homocysteine + 2 H | cytoplasm | 2.1.1.79 | cfa [STM1427] | -
Phosphatidylserine syntase n C140 | L-Serine + CDP-1-2-ditetradecanoylglycerol -> H + phosphatidylserine-ditetradecanoyl-n-C140 + CMP | cytoplasm | - | pssA [STM2652] | -
Phosphatidylserine decarboxylase n C140 | H + phosphatidylserine-ditetradecanoyl-n-C140 -> phosphatidylethanolamine-ditetradecanoyl-n-C140 + CO2 | cytoplasm | - | psd [STM4348] | -
Lysophospholipase L2 acyltransferase 2 acyl glycerophosphoglycerol n C120 | 2-Acyl-sn-glycero-3-phosphoglycerol-n-C120 + Phosphatidylglycerol-didodecanoyl-n-C120 -> Glycerophosphoglycerol + acyl-phosphatidylglycerol-n-C120 | cytoplasm | - | pldB [STM3961] | -
Phosphatidylserine syntase n C120 | L-Serine + CDP-1-2-didodecanoylglycerol -> H + phosphatidylserine-didodecanoyl-n-C120 + CMP | cytoplasm | 2.7.8.8 | pssA [STM2652] | -
Phosphatidylserine decarboxylase n C120 | H + phosphatidylserine-didodecanoyl-n-C120 -> CO2 + phosphatidylethanolamine-didodecanoyl-n-C120 | cytoplasm | 4.1.1.65 | psd [STM4348] | -
Glycerophosphodiester phosphodiesterase Glycerophosphocholine | sn-Glycero-3-phosphocholine + H2O -> H + Choline + Glycerol-3-phosphate | periplasm | 3.1.4.2, 3.1.4.46 | glpQ [STM2282] | -
Glycerophosphodiester phosphodiesterase Glycerophosphoserine | Glycerophosphoserine + H2O -> L-Serine + H + Glycerol-3-phosphate | cytoplasm | 3.1.4.46 | ugpQ [STM3553] | -
Glycerophosphodiester phosphodiesterase Glycerophosphoserine | H2O + Glycerophosphoserine -> L-Serine + Glycerol-3-phosphate + H | periplasm | 3.1.4.46 | glpQ [STM2282] | -
Glycerophosphodiester phosphodiesterase Glycerophosphoinositol | sn-Glycero-3-phospho-1-inositol + H2O -> H + Glycerol-3-phosphate + myo-Inositol | cytoplasm | 3.1.4.44 | ugpQ [STM3553] | -
Glycerophosphodiester phosphodiesterase Glycerophosphoinositol | sn-Glycero-3-phospho-1-inositol + H2O -> Glycerol-3-phosphate + myo-Inositol + H | periplasm | 3.1.4.44 | glpQ [STM2282] | -
Lysophospholipase L2 2 acylglycerophosphotidate n C120 | H2O + 2-dodecanoyl-sn-glycerol-3-phosphate -> Dodecanoate-n-C120 + 2 H + Glycerol-3-phosphate | cytoplasm | 3.1.1.5 | pldB [STM3961] | -
2 acyl glycerophospho ethanolamine acyltransferase n C120 | 2-Acyl-sn-glycero-3-phosphoethanolamine-n-C120 + ATP + Dodecanoate-n-C120 -> Diphosphate + phosphatidylethanolamine-didodecanoyl-n-C120 + AMP | cytoplasm | - | aas [STM3010] | -
2 acyl glycerophospho glycerol acyltransferase n C120 | 2-Acyl-sn-glycero-3-phosphoglycerol-n-C120 + ATP + Dodecanoate-n-C120 -> Diphosphate + Phosphatidylglycerol-didodecanoyl-n-C120 + AMP | cytoplasm | - | aas [STM3010] | -
Lysophospholipase L2 2 acylglycerophosphotidate n C140 | H2O + 2-tetradecanoyl-sn-glycerol-3-phosphate -> tetradecanoate-n-C140 + 2 H + Glycerol-3-phosphate | cytoplasm | 3.1.1.5 | pldB [STM3961] | -
2 acyl glycerophospho ethanolamine acyltransferase n C140 | 2-Acyl-sn-glycero-3-phosphoethanolamine-n-C140 + ATP + tetradecanoate-n-C140 -> Diphosphate + AMP + phosphatidylethanolamine-ditetradecanoyl-n-C140 | cytoplasm | - | aas [STM3010] | -
2 acyl glycerophospho glycerol acyltransferase n C140 | 2-Acyl-sn-glycero-3-phosphoglycerol-n-C140 + ATP + tetradecanoate-n-C140 -> Diphosphate + Phosphatidylglycerol-ditetradecanoyl-n-C140 + AMP | cytoplasm | - | aas [STM3010] | -
Lysophospholipase L2 2 acylglycerophosphotidate n C141 | 2-tetradec-7-enoyl-sn-glycerol-3-phosphate + H2O -> tetradecenoate-n-C141 + 2 H + Glycerol-3-phosphate | cytoplasm | 3.1.1.5 | pldB [STM3961] | -
2 acyl glycerophospho ethanolamine acyltransferase n C141 | 2-Acyl-sn-glycero-3-phosphoethanolamine-n-C141 + ATP + tetradecenoate-n-C141 -> Diphosphate + phosphatidylethanolamine-ditetradec-7-enoyl-n-C141 + AMP | cytoplasm | - | aas [STM3010] | -
2 acyl glycerophospho glycerol acyltransferase n C141 | 2-Acyl-sn-glycero-3-phosphoglycerol-n-C141 + ATP + tetradecenoate-n-C141 -> Diphosphate + Phosphatidylglycerol-ditetradec-7-enoyl-n-C141 + AMP | cytoplasm | - | aas [STM3010] | -
Lysophospholipase L2 2 acylglycerophosphotidate n C160 | H2O + 2-hexadecanoyl-sn-glycerol-3-phosphate -> Hexadecanoate-n-C160 + 2 H + Glycerol-3-phosphate | cytoplasm | 3.1.1.5 | pldB [STM3961] | -
2 acyl glycerophospho ethanolamine acyltransferase n C160 | Hexadecanoate-n-C160 + 2-Acyl-sn-glycero-3-phosphoethanolamine-n-C160 + ATP -> phosphatidylethanolamine-dihexadecanoyl-n-C160 + Diphosphate + AMP | cytoplasm | 2.3.1.40 | aas [STM3010] | -
2 acyl glycerophospho glycerol acyltransferase n C160 | Hexadecanoate-n-C160 + 2-Acyl-sn-glycero-3-phosphoglycerol-n-C160 + ATP -> Diphosphate + Phosphatidylglycerol-dihexadecanoyl-n-C160 + AMP | cytoplasm | - | aas [STM3010] | -
Lysophospholipase L2 2 acylglycerophosphotidate n C161 | 2-hexadec-9-enoyl-sn-glycerol-3-phosphate + H2O -> Hexadecenoate-n-C161 + 2 H + Glycerol-3-phosphate | cytoplasm | - | pldB [STM3961] | -
2 acyl glycerophospho ethanolamine acyltransferase n C161 | ATP + 2-Acyl-sn-glycero-3-phosphoethanolamine-n-C161 + Hexadecenoate-n-C161 -> Diphosphate + phosphatidylethanolamine-dihexadec-9enoyl-n-C161 + AMP | cytoplasm | - | aas [STM3010] | -
2 acyl glycerophospho glycerol acyltransferase n C161 | ATP + 2-Acyl-sn-glycero-3-phosphoglycerol-n-C161 + Hexadecenoate-n-C161 -> Diphosphate + AMP + Phosphatidylglycerol-dihexadec-9-enoyl-n-C161 | cytoplasm | - | aas [STM3010] | -
Lysophospholipase L2 2 acylglycerophosphotidate n C180 | 2-octadecanoyl-sn-glycerol-3-phosphate + H2O -> octadecanoate-n-C180 + Glycerol-3-phosphate + 2 H | cytoplasm | 3.1.1.5 | pldB [STM3961] | -
2 acyl glycerophospho ethanolamine acyltransferase n C180 | ATP + 2-Acyl-sn-glycero-3-phosphoethanolamine-n-C180 + octadecanoate-n-C180 -> Diphosphate + AMP + phosphatidylethanolamine-dioctadecanoyl-n-C180 | cytoplasm | 2.3.1.40 | aas [STM3010] | -

Subsystem: Glycerophospholipid Metabolism